One subsystem of Escherichia_coli_O157:H7_str._Sakai_Metacyc (JunGeng/Microbiota-D3), a genome-scale metabolic model of Escherichia coli O157:H7 str. Sakai: 6 reactions and 10 genes.

reaction | equation | compartment | EC | gene rule | PMID
guanine deaminase | guanine + H+ + H2O → ammonium + xanthine | system | 3.5.4.3 | guaD [NP_311783.2] | -
xanthine:NAD+ oxidoreductase;xanthine dehydrogenase | NAD+ + H2O + xanthine ⇌ NADH + H+ + urate | system | 1.17.1.4 | xdhA [NP_311766.2] or xdhB [NP_311767.1] or xdhC [NP_311768.1] | -
acetate kinase | acetate + ATP ⇌ acetyl phosphate + ADP | system | 2.7.2.1 | purT [NP_310586.1] or ackA [NP_311207.1] or eutQ [NP_311349.1] or eutP [NP_311350.1] | -
hypoxanthine hydroxylase;hypoxanthine dehydrogenase | hypoxanthine + NAD+ + H2O → NADH + H+ + xanthine | system | 1.17.1.4 | xdhA [NP_311766.2] or xdhB [NP_311767.1] or xdhC [NP_311768.1] | -
methenyl tetrahydrofolate cyclohydrolase;methenyltetrahydrofolate cyclohydrolase;5,10-methenyltetrahydrofolate 5-hydrolase (decyclizing);5,10-methenyl-tetrahydropteroyl-[gamma-Glu] 5-hydrolase (decyclizing) | 5-10-METHENYL-THF-GLU-N + H2O ⇌ FORMYL-THF-GLU-N + H+ | system | 3.5.4.9 | folD [NP_308618.1] | -
10-formyltetrahydrofolate hydrolase;formyltetrahydrofolate deformylase | FORMYL-THF-GLU-N + H2O → formate + H+ + H4PteGlun | system | 3.5.1.10 | purU [NP_309761.1] | -

Subsystem: purine nucleobases degradation I (anaerobic)